Primary bile acid biosynthesis in Limosilactobacillus reuteri
Subsystem of Lactobacillus reuteri strain KLR3004 (Tjmoutinho/Lactobacillus), a genome-scale metabolic model of Limosilactobacillus reuteri. It holds 6 reactions and 3 genes.
The model file names no subsystems; reactions are grouped by the subsystem or pathway that their identifiers have in BiGG, VMH, KEGG or MetaCyc, so a group may be only a fragment of its pathway.

- H2O + Taurochenodeoxycholate <-> Taurine + Chenodiol in the cytosol. chenodeoxycholoyltaurine amidohydrolase (EC 3.5.1.24, 3.5.1.74), encoded by 1598_._301_._peg_._1139 or 1598_._301_._peg_._1628.
- H2O + Taurocholate <-> Taurine + Cholate in the cytosol. Taurocholate amidohydrolase (EC 3.5.1.24), encoded by 1598_._301_._peg_._1139 or 1598_._301_._peg_._1628.
- H2O + Glycocholate <-> Glycine + Cholate in the cytosol. Glycocholate amidohydrolase (EC 3.5.1.24), encoded by 1598_._301_._peg_._1139 or 1598_._301_._peg_._1628.
- H2O + Glycochenodeoxycholate <-> Glycine + Chenodiol in the cytosol. Glycochenodeoxycholate amidohydrolase (EC 3.5.1.24), encoded by 1598_._301_._peg_._1139 or 1598_._301_._peg_._1628.
- NAD + 3alpha,7alpha,12alpha,24-Tetrahydroxy-5beta-cholestanoyl-CoA <-> NADH + H+ + 3alpha,7alpha,12alpha-Trihydroxy-5beta-24-oxocholestanoyl-CoA in the cytosol. 3alpha,7alpha,12alpha,24-tetrahydroxy-5beta-cholestanoyl-CoA:NAD+ oxidoreductase (EC 1.1.1.35), encoded by 1598_._301_._peg_._461.
- NAD + 3alpha,7alpha,24-Trihydroxy-5beta-cholestanoyl-CoA <-> NADH + H+ + 3alpha,7alpha-Dihydroxy-5beta-24-oxocholestanoyl-CoA in the cytosol. 3alpha,7alpha,24-trihydroxy-5beta-cholestanoyl-CoA:NAD+ oxidoreductase (EC 1.1.1.35), encoded by 1598_._301_._peg_._461.